Alternate Carbon Metabolism in an organism or community that the file does not name
Subsystem of bin.1.orig (franciscozorrilla/metaGEM), a genome-scale metabolic model of an organism or community that the file does not name. It holds 12 reactions and 4 genes.
The model file names no subsystems; reactions are grouped by the subsystem or pathway that their identifiers have in BiGG, VMH, KEGG or MetaCyc, so a group may be only a fragment of its pathway.

1. Alcohol dehydrogenase (butanol), EC 1.1.1, 1.1.1.-
   NAD+ + Butanol <=> Butanal + H+ + NADH  (cytosol)
   Genes: NODE_9_length_108882_cov_7_303592

2. Deoxyribokinase, EC 2.7.1.15
   ATP + Deoxyribose => 2-Deoxy-D-ribose 5-phosphate + ADP + H+  (cytosol)

3. Deoxyribose-phosphate aldolase, EC 4.1.2.4
   2-Deoxy-D-ribose 5-phosphate => Acetaldehyde + Glyceraldehyde 3-phosphate  (cytosol)
   Genes: NODE_530_length_5097_cov_3_237802

4. Glucosamine-6-phosphate deaminase, EC 3.5.99.6
   D-Glucosamine 6-phosphate + H2O => D-Fructose 6-phosphate + Ammonium  (cytosol)

5. Glycerol kinase, EC 2.7.1.30
   ATP + Glycerol => ADP + Glycerol 3-phosphate + H+  (cytosol)

6. Ketoinositol reductase
   Myo-Inositol + NADP+ <=> H+ + NADPH + 2-Inosose  (cytosol)

7. Phenylacetate-CoA ligase, EC 6.2.1.30
   ATP + CoA + Phenylacetic acid => AMP + Phenylacetyl-CoA + Diphosphate  (cytosol)
   Genes: NODE_121_length_11940_cov_4_121834

8. Phosphomannomutase, EC 5.4.2.8
   D-Mannose 1-phosphate <=> D-Mannose 6-phosphate  (cytosol)
   Genes: NODE_18_length_44181_cov_7_336582

9. Phosphopentomutase, EC 5.4.2, 5.4.2.2, 5.4.2.7
   Alpha-D-Ribose 1-phosphate <=> Alpha-D-Ribose 5-phosphate  (cytosol)

10. Taurine dioxygenase, EC 1.14.11.17
   2-Oxoglutarate + O2 + Taurine => Aminoacetaldehyde + CO2 + H+ + Sulfite + Succinate  (cytosol)

11. Xylose isomerase, EC 5.3.1.5
   D-Xylose <=> D-Xylulose  (cytosol)

12. Xylulokinase, EC 2.7.1.17
   ATP + D-Xylulose => ADP + H+ + D-Xylulose 5-phosphate  (cytosol)